muropeptide degradation in Isoalcanivorax pacificus
Subsystem of Alcanivorax-pacificus (paromita98/RECONSTRUCTION-OF-GENOME-SCALE-METABOLIC-MODEL), a genome-scale metabolic model of Isoalcanivorax pacificus. It holds 17 reactions and 1 gene.

reaction | equation | compartment | EC | gene rule | PMID
L-cysteinylglycine dipeptidase | H2O + Cys-Gly -> Glycine + L-Cysteine | cytosol | 3.4.11.1, 3.4.1.1 | NZ_CP004387_1_757253_755775 | -
Nalpha-(beta-alanyl)-L-histidine hydrolase | H2O + Carnosine <-> beta-Alanine + L-Histidine | cytosol | 3.4.13.18 | NZ_CP004387_1_757253_755775 | -
alpha-Aminobutyryl histidine hydrolase | H2O + Homocarnosine <-> L-Histidine + GABA | cytosol | 3.4.13.18 | NZ_CP004387_1_757253_755775 | -
L-alanyl-gamma-L-glutamate peptidase | H2O + L-alanine-L-glutamate <-> L-Glutamate + L-Alanine | cytosol | 3.4.13.18 | NZ_CP004387_1_757253_755775 | -
murein L,D-carboxypeptidase (murein5px4p) (periplasm) | H2O + two disacharide linked murein units, pentapeptide crosslinked tetrapeptide (A2pm->D-ala) (middle of chain) <-> Ala-Ala + two disacharide linked murein units, tripeptide crosslinked tetrapeptide (A2pm->D-ala) (middle of chain) | cytosol | 3.4.17.13 | - | -
murein L,D-carboxypeptidase (murein5p5p) (periplasm) | H2O + two linked disacharide pentapeptide murein units (uncrosslinked, middle of chain) <-> Ala-Ala + two linked disacharide pentapeptide and tripeptide murein units (uncrosslinked, middle of chain) | cytosol | 3.4.17.13 | - | -
murein L,D-carboxypeptidase (murein4p4p) (periplasm) | H2O + two linked disacharide tetrapeptide murein units (uncrosslinked, middle of chain) <-> D-Alanine + two linked disacharide tetrapeptide and tripeptide murein units (uncrosslinked, middle of chain) | cytosol | 3.4.17.13 | - | -
murein L,D-carboxypeptidase (murein4p3p) (periplasm) | H2O + two linked disacharide tetrapeptide and tripeptide murein units (uncrosslinked, middle of chain) <-> D-Alanine + two linked disacharide tripeptide murein units (uncrosslinked, middle of chain) | cytosol | 3.4.17.13 | - | -
murein L,D-carboxypeptidase (murein5px3p) (periplasm) | H2O + two disacharide linked murein units, pentapeptide corsslinked tripeptide (A2pm->A2pm) (middle of chain) -> Ala-Ala + two disacharide linked murein units, tripeptide crosslinked tripeptide (A2pm->A2pm) (middle of chain) | cytosol | 3.4.17.13 | - | -
aminopeptidase | H2O + ala-L-asp-L -> L-Alanine + L-Aspartate | cytosol | 3.4.13.18 | NZ_CP004387_1_757253_755775 | -
aminopeptidase | H2O + Gly-Met -> L-Methionine + Glycine | cytosol | 3.4.13.18 | NZ_CP004387_1_757253_755775 | -
aminopeptidase | H2O + gly-asp-L -> L-Aspartate + Glycine | cytosol | 3.4.13.18 | NZ_CP004387_1_757253_755775 | -
aminopeptidase | H2O + Ala-Gln -> L-Glutamine + L-Alanine | cytosol | 3.4.13.18 | NZ_CP004387_1_757253_755775 | -
aminopeptidase | H2O + L-alanylglycine -> L-Alanine + Glycine | cytosol | 3.4.13.18 | NZ_CP004387_1_757253_755775 | -
aminopeptidase | H2O + Ala-His -> L-Alanine + L-Histidine | cytosol | 3.4.13.18 | NZ_CP004387_1_757253_755775 | -
aminopeptidase | H2O + Ala-Leu -> L-Alanine + L-Leucine | cytosol | 3.4.13.18 | NZ_CP004387_1_757253_755775 | -
aminopeptidase | H2O + Gly-Gln -> L-Glutamine + Glycine | cytosol | 3.4.13.18 | NZ_CP004387_1_757253_755775 | -